EMBL GEMs Mameliella alba CGMCC 1 7290: ATP-driven transport
Organism: Mameliella alba CGMCC 1 7290
3 reactions and 9 genes.
The model file names no subsystems; reactions are grouped by the subsystem or pathway that their identifiers have in BiGG, VMH, KEGG or MetaCyc, so a group may be only a fragment of its pathway.

1. L-arginine transport via ABC system, EC 3.6.3.21
   ATP [cytosol] + H2O [cytosol] + L-Arginine [extracellular space] → ADP [cytosol] + L-Arginine [cytosol] + H+ [cytosol] + Phosphate [cytosol]
   Genes: WP_043137994.1 and WP_069209095.1 and WP_074620292.1 and WP_074621599.1

2. L-lysine transport via ABC system, EC 3.6.3.21
   ATP [cytosol] + H2O [cytosol] + L-Lysine [extracellular space] → ADP [cytosol] + H+ [cytosol] + L-Lysine [cytosol] + Phosphate [cytosol]
   Genes: WP_043137994.1 and WP_069209095.1 and WP_074620292.1 and WP_074621599.1

3. L-threonine transport via ABC system
   ATP [cytosol] + H2O [cytosol] + L-Threonine [extracellular space] → ADP [cytosol] + H+ [cytosol] + Phosphate [cytosol] + L-Threonine [cytosol]
   Genes: WP_043136078.1 and WP_043136089.1 and WP_043146429.1 and WP_074621098.1 and WP_074622753.1

Genes: WP_043137994.1, WP_069209095.1, WP_074620292.1, WP_074621599.1, WP_043136078.1, WP_043136089.1, WP_043146429.1, WP_074621098.1, WP_074622753.1